Pathway: Metabolic pathways - Klebsiella pneumoniae subsp. pneumoniae MGH 78578 (serotype K52) (part 10 of 11)
KEGG pathway kpn01100
Organism: Klebsiella pneumoniae subsp. pneumoniae MGH 78578 (serotype K52) (Prokaryotes > Bacteria > Enterobacteria > Klebsiella)
The steps and any description are KEGG's general ones. This genome's genes are matched to them by orthology.

Further reactions:
  3,4-Dihydroxymandelaldehyde <=> 3,4-Dihydroxyphenylethyleneglycol. 3,4-Dihydroxyphenylethyleneglycol + NAD+ <=> 3,4-Dihydroxymandelaldehyde + NADH + H+ (R04880, EC 1.1.1.1). Catalysed by S-(hydroxymethyl)glutathione dehydrogenase / alcohol dehydrogenase: KPN_01952, KPN_pKPN5p08231, KPN_pKPN5p08257; acetaldehyde dehydrogenase / alcohol dehydrogenase: adhE; alcohol dehydrogenase, propanol-preferring: adhP; alcohol dehydrogenase: KPN_04206.
  3,4-Dihydroxyphenylethyleneglycol <=> 3-Methoxy-4-hydroxyphenylethyleneglycol. S-Adenosyl-L-methionine + 3,4-Dihydroxyphenylethyleneglycol <=> S-Adenosyl-L-homocysteine + 3-Methoxy-4-hydroxyphenylethyleneglycol (R04881, EC 2.1.1.6). Catalysed by catechol O-methyltransferase: KPN_01485.
  3,4-Dihydroxymandelate <=> 3-Methoxy-4-hydroxymandelate. S-Adenosyl-L-methionine + 3,4-Dihydroxymandelate <=> S-Adenosyl-L-homocysteine + 3-Methoxy-4-hydroxymandelate (R04887, EC 2.1.1.6). Catalysed by catechol O-methyltransferase: KPN_01485.
  L-Noradrenaline <=> L-Normetanephrine. S-Adenosyl-L-methionine + L-Noradrenaline <=> S-Adenosyl-L-homocysteine + L-Normetanephrine (R02534, EC 2.1.1.6). Catalysed by catechol O-methyltransferase: KPN_01485.
  Creatinine <=> Creatine. Creatinine + H2O <=> Creatine (R01884, EC 3.5.2.10). Catalysed by creatinine amidohydrolase: KPN_02038.
  Creatinine <=> N-Methylhydantoin. Creatinine + H2O <=> N-Methylhydantoin + Ammonia (R02922, EC 3.5.4.21). Catalysed by cytosine/creatinine deaminase: KPN_00632, KPN_02036, codA.
  L-Glutamate 5-semialdehyde <=> L-Glutamate. L-Glutamate 5-semialdehyde + NAD+ + H2O <=> L-Glutamate + NADH + H+ (R00245, EC 1.2.1.88). Catalysed by RHH-type transcriptional regulator, proline utilization regulon repressor / proline dehydrogenase / delta 1-pyrroline-5-carboxylate dehydrogenase: putA.
  3'-Phosphoadenylyl sulfate <=> Adenylyl sulfate. 3'-Phosphoadenylyl sulfate + H2O <=> Adenylyl sulfate + Orthophosphate (R00508, EC 3.1.3.7). Catalysed by 3'(2'), 5'-bisphosphate nucleotidase: cysQ (KPN_04608).
  Parapyruvate <=> Pyruvate. Parapyruvate <=> 2 Pyruvate (R00008, EC 4.1.3.17). Catalysed by 4-hydroxy-4-methyl-2-oxoglutarate aldolase: KPN_04048.
  D-Tagatose <=> D-Tagatose 6-phosphate. ATP + D-Tagatose <=> ADP + D-Tagatose 6-phosphate (R02927, EC 2.7.1.101). Catalysed by tagatose kinase: ydjH (KPN_03541).
  Galactitol <=> Galactitol 1-phosphate. Galactitol + Protein N(pi)-phospho-L-histidine <=> Galactitol 1-phosphate + Protein histidine (R05570, EC 2.7.1.200). Catalysed by galactitol PTS system EIIA component: gatA (KPN_03548); galactitol PTS system EIIB component: gatB (KPN_03549); galactitol PTS system EIIC component: gatC (KPN_03550).
  Galactitol 1-phosphate <=> D-Tagatose 6-phosphate. Galactitol 1-phosphate + NAD+ <=> D-Tagatose 6-phosphate + NADH + H+ (R05571, EC 1.1.1.251). Catalysed by galactitol-1-phosphate 5-dehydrogenase: gatD (KPN_03551).
  D-Galactose <=> D-Tagatose (R13545, EC 5.3.1.4). Catalysed by L-arabinose isomerase: araA.
  Lactose <=> alpha-D-Glucose + D-Galactose. Lactose + H2O <=> alpha-D-Glucose + D-Galactose (R01678, EC 3.2.1.23). Catalysed by beta-galactosidase: lacZ (KPN_01610), lacZ (KPN_pKPN3p05871).
  Raffinose <=> Sucrose. Raffinose + H2O <=> D-Galactose + Sucrose (R01103, EC 3.2.1.22). Catalysed by alpha-galactosidase: melA (KPN_04505); alpha-galactosidase: KPN_04203.
  Raffinose <=> Melibiose. Raffinose + H2O <=> Melibiose + D-Fructose (R02410, EC 3.2.1.26). Catalysed by beta-fructofuranosidase: beta-fructofuranosidase, KPN_03261.
  Melibiose <=> D-Glucose. Melibiose + H2O <=> D-Galactose + D-Glucose (R01101, EC 3.2.1.22). Catalysed by alpha-galactosidase: melA; alpha-galactosidase: KPN_04203.
  Stachyose <=> D-Gal alpha 1->6D-Gal alpha 1->6D-Glucose. Stachyose + H2O <=> D-Gal alpha 1->6D-Gal alpha 1->6D-Glucose + D-Fructose (R03635, EC 3.2.1.26). Catalysed by beta-fructofuranosidase: beta-fructofuranosidase, KPN_03261.
  D-Gal alpha 1->6D-Gal alpha 1->6D-Glucose <=> D-Galactose. D-Gal alpha 1->6D-Gal alpha 1->6D-Glucose + H2O <=> D-Galactose + Melibiose (R05549, EC 3.2.1.22). Catalysed by alpha-galactosidase: melA; alpha-galactosidase: KPN_04203.
  Raffinose <=> Stachyose. Stachyose + H2O <=> Raffinose + D-Galactose (R03634, EC 3.2.1.22). Catalysed by alpha-galactosidase: melA; alpha-galactosidase: KPN_04203.
  sn-Glycerol 3-phosphate <=> Glycerone phosphate. sn-Glycerol 3-phosphate + NAD+ <=> Glycerone phosphate + NADH + H+ (R00842, EC 1.1.1.94). Catalysed by glycerol-3-phosphate dehydrogenase (NAD(P)+): gpsA (KPN_03952).
  sn-Glycerol 3-phosphate <=> Glycerone phosphate. sn-Glycerol 3-phosphate + NADP+ <=> Glycerone phosphate + NADPH + H+ (R00844, EC 1.1.1.94). Catalysed by glycerol-3-phosphate dehydrogenase (NAD(P)+): gpsA.
  sn-Glycerol 3-phosphate <=> Glycerol. ATP + Glycerol <=> ADP + sn-Glycerol 3-phosphate (R00847, EC 2.7.1.30). Catalysed by glycerol kinase: KPN_00591, glpK (KPN_04011).
  sn-Glycerol 3-phosphate <=> Glycerone phosphate. sn-Glycerol 3-phosphate + FAD <=> Glycerone phosphate + FADH2 (R00848, EC 1.1.5.3). Catalysed by glycerol-3-phosphate dehydrogenase: glpA (KPN_02647), glpD (KPN_03792); glycerol-3-phosphate dehydrogenase subunit B: glpB (KPN_02648); glycerol-3-phosphate dehydrogenase subunit C: glpC (KPN_02649).
  sn-Glycerol 3-phosphate <=> 1-Acyl-sn-glycerol 3-phosphate. Acyl phosphate + sn-Glycerol 3-phosphate <=> 1-Acyl-sn-glycerol 3-phosphate + Orthophosphate (R12241, EC 2.3.1.275). Catalysed by acyl phosphate:glycerol-3-phosphate acyltransferase: ygiH (KPN_03463).
  1-Organyl-2-lyso-sn-glycero-3-phosphocholine <=> 1-Radyl-2-acyl-sn-glycero-3-phosphocholine. 1-Radyl-2-acyl-sn-glycero-3-phosphocholine + H2O <=> 1-Organyl-2-lyso-sn-glycero-3-phosphocholine + Carboxylate (R07387, EC 3.1.1.4). Catalysed by phospholipase A1/A2: pldA.
  1,2-Diacyl-sn-glycerol <=> Phosphatidate. ATP + 1,2-Diacyl-sn-glycerol <=> ADP + Phosphatidate (R02240, EC 2.7.1.107). Catalysed by diacylglycerol kinase (ATP): dgkA (KPN_04430).
  N-Acetyl-D-glucosamine 6-phosphate <=> D-Glucosamine 6-phosphate. N-Acetyl-D-glucosamine 6-phosphate + H2O <=> D-Glucosamine 6-phosphate + Acetate (R02059, EC 3.5.1.25). Catalysed by N-acetylglucosamine-6-phosphate deacetylase: nagA (KPN_00698).
  N-Acetyl-D-glucosamine 6-phosphate <=> N-Acetyl-D-mannosamine 6-phosphate (R02087, EC 5.1.3.9). Catalysed by N-acylglucosamine-6-phosphate 2-epimerase: nanE (KPN_03626).
  N-Acetyl-D-glucosamine 6-phosphate <=> N-Acetylmuramic acid 6-phosphate. (R)-Lactate + N-Acetyl-D-glucosamine 6-phosphate <=> N-Acetylmuramic acid 6-phosphate + H2O (R08555, EC 4.2.1.126). Catalysed by N-acetylmuramic acid 6-phosphate etherase: KPN_01553, KPN_04043.
  3-(Methylthio)propanoate <=> 1,2-Dihydroxy-5-(methylthio)pent-1-en-3-one. 1,2-Dihydroxy-5-(methylthio)pent-1-en-3-one + Oxygen <=> 3-(Methylthio)propanoate + Formate + CO (R07363, EC 1.13.11.53). Catalysed by 1,2-dihydroxy-3-keto-5-methylthiopentene dioxygenase: KPN_00643.
  Ethylene glycol <=> Glycolaldehyde. Ethylene glycol + NAD+ <=> Glycolaldehyde + NADH + H+ (R01781, EC 1.1.1.77). Catalysed by lactaldehyde reductase: fucO (KPN_03150).
  Phytic acid <=> Inositol 1,2,3,5,6-pentakisphosphate. Phytic acid + H2O <=> Inositol 1,2,3,5,6-pentakisphosphate + Orthophosphate (R03372, EC 3.1.3.26). Catalysed by 4-phytase / acid phosphatase: KPN_00628.
  Lactosylceramide <=> Globotriaosylceramide. H2O + Globotriaosylceramide <=> D-Galactose + Lactosylceramide (R05961, EC 3.2.1.22). Catalysed by alpha-galactosidase: melA; alpha-galactosidase: KPN_04203.
  4-(4-Deoxy-alpha-D-gluc-4-enuronosyl)-D-galacturonate <=> 5-Dehydro-4-deoxy-D-glucuronate. 4-(4-Deoxy-alpha-D-gluc-4-enuronosyl)-D-galacturonate <=> 2 5-Dehydro-4-deoxy-D-glucuronate (R04382, EC 4.2.2.6). Catalysed by oligogalacturonide lyase: tolB (KPN_03266).
  Digalacturonate <=> 4-Deoxy-L-threo-hex-4-enopyranuronate. Digalacturonate <=> 4-Deoxy-L-threo-hex-4-enopyranuronate + D-Galacturonate (R13198, EC 4.2.2.6). Catalysed by oligogalacturonide lyase: tolB.
  4-Deoxy-L-threo-hex-4-enopyranuronate <=> 5-Dehydro-4-deoxy-D-glucuronate (R13196, EC 4.2.99.25). Catalysed by unsaturated pyranuronate lyase: KPN_03255.
  Ethanolamine <=> Acetaldehyde. Ethanolamine <=> Acetaldehyde + Ammonia (R00749, EC 4.3.1.7). Catalysed by ethanolamine ammonia-lyase large subunit: eutB (KPN_00307), eutB (KPN_02784); ethanolamine ammonia-lyase small subunit: eutC (KPN_00306), eutC (KPN_02783); ethanolamine utilization protein EutA: eutA (KPN_02785).
  CDP-diacylglycerol <=> Phosphatidylglycerophosphate. CDP-diacylglycerol + sn-Glycerol 3-phosphate <=> CMP + Phosphatidylglycerophosphate (R01801, EC 2.7.8.5). Catalysed by CDP-diacylglycerol---glycerol-3-phosphate 3-phosphatidyltransferase: pgsA (KPN_02410).
  Phosphatidylglycerophosphate <=> Phosphatidylglycerol. Phosphatidylglycerophosphate + H2O <=> Phosphatidylglycerol + Orthophosphate (R02029, EC 3.1.3.27). Catalysed by phosphatidylglycerophosphatase A: pgpA (KPN_00370); phosphatidylglycerophosphatase B: pgpB (KPN_01274).
  Cardiolipin <=> Phosphatidylglycerol. 2 Phosphatidylglycerol <=> Cardiolipin + Glycerol (R07390, EC 2.7.8.-). Catalysed by cardiolipin synthase A/B: ybhO (KPN_00817), cls (KPN_02190).
  D-Glucose 6-phosphate <=> D-Glucose. ATP + D-Glucose <=> ADP + D-Glucose 6-phosphate (R00299, EC 2.7.1.2). Catalysed by glucokinase: glk.
  D-Glucose 6-phosphate <=> D-Fructose 6-phosphate (R00771, EC 5.3.1.9). Catalysed by glucose-6-phosphate isomerase: pgi; glucose-6-phosphate isomerase, archaeal: KPN_02959.
  Lactosylceramide <=> Glucosylceramide. Lactosylceramide + H2O <=> Glucosylceramide + D-Galactose (R03355, EC 3.2.1.23). Catalysed by beta-galactosidase: lacZ.
  Glutathione <=> Cys-Gly. Glutathione + H2O <=> Cys-Gly + L-Glutamate (R00494, EC 3.4.19.13). Catalysed by gamma-glutamyltranspeptidase / glutathione hydrolase: ggt (KPN_03807).
  Cys-Gly <=> Glycine + L-Cysteine. Cys-Gly + H2O <=> L-Cysteine + Glycine (R00899, EC 3.4.11.1, 3.4.11.2, 3.4.11.23, 3.4.13.-). Catalysed by leucyl aminopeptidase: pepA (KPN_04665); aminopeptidase N: pepN (KPN_00968); dipeptidase D: pepD (KPN_00249); PepB aminopeptidase: pepB (KPN_02855).
  Glutathione <=> (5-L-Glutamyl)-L-amino acid. Glutathione + L-Amino acid <=> Cys-Gly + (5-L-Glutamyl)-L-amino acid (R01262, EC 2.3.2.2). Catalysed by gamma-glutamyltranspeptidase / glutathione hydrolase: ggt.
  Glutathione <=> R-S-Glutathione. RX + Glutathione <=> Halide + R-S-Glutathione (R03522, EC 2.5.1.18). Catalysed by glutathione S-transferase: yliJ (KPN_00870), gst (KPN_01973), yfcF (KPN_02691), KPN_03867, yfcG (KPN_04464).
  R-S-Glutathione <=> R-S-Cysteinylglycine. R-S-Glutathione + H2O <=> R-S-Cysteinylglycine + L-Glutamate (R03916, EC 2.3.2.2). Catalysed by gamma-glutamyltranspeptidase / glutathione hydrolase: ggt.
  R-S-Cysteinylglycine <=> S-Substituted L-cysteine. R-S-Cysteinylglycine + H2O <=> S-Substituted L-cysteine + Glycine (R04951, EC 3.4.11.1, 3.4.11.2, 3.4.11.23, 3.4.13.-). Catalysed by leucyl aminopeptidase: pepA; aminopeptidase N: pepN; dipeptidase D: pepD; PepB aminopeptidase: pepB.
  Glutathione disulfide <=> Glutathione. 2 Glutathione + NADP+ <=> Glutathione disulfide + NADPH + H+ (R00115, EC 1.8.1.7). Catalysed by glutathione reductase (NADPH): gor (KPN_03866).
  Glutathione <=> 5-Oxoproline + Cys-Gly. Glutathione <=> Cys-Gly + 5-Oxoproline (R11861, EC 4.3.2.7). Catalysed by glutathione-specific gamma-glutamylcyclotransferase: chaC (KPN_02227).
  Glutathione disulfide <=> Glutathione. Hydrogen peroxide + 2 Glutathione <=> Glutathione disulfide + 2 H2O (R00274, EC 1.11.1.9). Catalysed by glutathione peroxidase: KPN_01190, btuE (KPN_02167).
  L-Fucose <=> L-Fuculose (R03163, EC 5.3.1.25, 5.3.1.3). Catalysed by L-fucose/D-arabinose isomerase: fucI (KPN_03153).
  L-Fuculose <=> L-Fuculose 1-phosphate. ATP + L-Fuculose <=> ADP + L-Fuculose 1-phosphate (R03241, EC 2.7.1.51). Catalysed by L-fuculokinase: fucK (KPN_03154).
  L-Fuculose 1-phosphate <=> Glycerone phosphate. L-Fuculose 1-phosphate <=> Glycerone phosphate + (S)-Lactaldehyde (R02262, EC 4.1.2.17). Catalysed by L-fuculose-phosphate aldolase: fucA.
  Pyridoxal <=> Pyridoxal phosphate. Pyridoxal phosphate + H2O <=> Pyridoxal + Orthophosphate (R00173, EC 3.1.3.74). Catalysed by pyridoxal phosphatase: ybhA (KPN_00780); sugar-phosphatase / pyridoxal phosphatase: yigL.
  (R)-Malate <=> Pyruvate. (R)-Malate + NAD+ <=> Pyruvate + CO2 + NADH + H+ (R00215, EC 1.1.1.83). Catalysed by tartrate dehydrogenase/decarboxylase / D-malate dehydrogenase: KPN_01015.
  (R,R)-Tartaric acid <=> Oxaloacetate. (R,R)-Tartaric acid <=> Oxaloacetate + H2O (R00339, EC 4.2.1.32). Catalysed by L(+)-tartrate dehydratase alpha subunit: KPN_03640; L(+)-tartrate dehydratase beta subunit: KPN_03639.
  4-Carboxy-4-hydroxy-2-oxoadipate <=> Oxaloacetate. 4-Carboxy-4-hydroxy-2-oxoadipate <=> Oxaloacetate + Pyruvate (R00350, EC 4.1.3.17). Catalysed by 4-hydroxy-4-methyl-2-oxoglutarate aldolase: KPN_04048.
  4-Hydroxy-2-oxoglutarate <=> Glyoxylate. 4-Hydroxy-2-oxoglutarate <=> Pyruvate + Glyoxylate (R00470, EC 4.1.3.42). Catalysed by 2-dehydro-3-deoxyphosphogluconate aldolase / (4S)-4-hydroxy-2-oxoglutarate aldolase: eda.
  L-Asparagine <=> L-Aspartate. ATP + L-Aspartate + Ammonia <=> AMP + Diphosphate + L-Asparagine (R00483, EC 6.3.1.1). Catalysed by aspartate--ammonia ligase: asnA (KPN_04149).
  L-Asparagine <=> L-Aspartate. L-Asparagine + H2O <=> L-Aspartate + Ammonia (R00485, EC 3.5.1.1). Catalysed by L-asparaginase: KPN_01165, ansA (KPN_01203); L-asparaginase / beta-aspartyl-peptidase: ybiK (KPN_00861).
  L-Asparagine <=> L-Aspartate. ATP + L-Aspartate + L-Glutamine + H2O <=> AMP + Diphosphate + L-Asparagine + L-Glutamate (R00578, EC 6.3.5.4). Catalysed by asparagine synthase (glutamine-hydrolysing): asnB (KPN_00695).
  ITP <=> IDP. ITP + H2O <=> IDP + Orthophosphate (R00719, EC 3.6.1.73). Catalysed by inosine/xanthosine triphosphatase: yjjX (KPN_04849).
  ITP <=> IMP. ITP + H2O <=> IMP + Diphosphate (R00720, EC 3.6.1.66). Catalysed by XTP/dITP diphosphohydrolase: yggV; nucleoside triphosphate diphosphatase: mazG.
  ITP <=> IDP. ATP + IDP <=> ADP + ITP (R00722, EC 2.7.4.6). Catalysed by nucleoside-diphosphate kinase: ndk.
  Ethanol <=> Acetaldehyde. Ethanol + NADP+ <=> Acetaldehyde + NADPH + H+ (R00746, EC 1.1.1.2). Catalysed by alcohol/geraniol dehydrogenase (NADP+): yjgB (KPN_04683).
  Ethanol <=> Acetaldehyde. Ethanol + NAD+ <=> Acetaldehyde + NADH + H+ (R00754, EC 1.1.1.1). Catalysed by S-(hydroxymethyl)glutathione dehydrogenase / alcohol dehydrogenase: KPN_01952, KPN_pKPN5p08231, KPN_pKPN5p08257; alcohol dehydrogenase: eutG (KPN_02787); acetaldehyde dehydrogenase / alcohol dehydrogenase: adhE; alcohol dehydrogenase, propanol-preferring: adhP; alcohol dehydrogenase: KPN_04206.
  Maltose 6'-phosphate <=> D-Glucose 6-phosphate. H2O + Maltose 6'-phosphate <=> D-Glucose + D-Glucose 6-phosphate (R00838, EC 3.2.1.122). Catalysed by maltose-6'-phosphate glucosidase: KPN_01682, KPN_04085.
  Mannitol <=> D-Fructose. Mannitol + NAD+ <=> D-Fructose + NADH + H+ (R00868, EC 1.1.1.11). Catalysed by D-arabinitol 4-dehydrogenase: KPN_02543.
  D-Ribose <=> D-Ribose 5-phosphate. ATP + D-Ribose <=> ADP + D-Ribose 5-phosphate (R01051, EC 2.7.1.15). Catalysed by ribokinase: KPN_01699, KPN_01729, rbsK (KPN_04157).
  ADP-ribose <=> D-Ribose 5-phosphate. ADP-ribose + H2O <=> AMP + D-Ribose 5-phosphate (R01054, EC 3.6.1.13, 3.6.1.-). Catalysed by ADP-ribose diphosphatase: yqiE (KPN_03448), KPN_04028; ADP compounds hydrolase: yrfE (KPN_03768).
  Butanal <=> Butanoyl-CoA. Butanal + CoA + NAD+ <=> Butanoyl-CoA + NADH + H+ (R01172, EC 1.2.1.10). Catalysed by acetaldehyde dehydrogenase / alcohol dehydrogenase: adhE; acetaldehyde dehydrogenase: mhpF.
  2-Oxosuccinamate <=> Oxaloacetate. 2-Oxosuccinamate + H2O <=> Oxaloacetate + Ammonia (R00348, EC 3.5.1.3). Catalysed by omega-amidase: yafV.
  Phenyllactate <=> Phenylpyruvate. Phenyllactate + NAD+ <=> Phenylpyruvate + NADH + H+ (R01370, EC 1.1.1.237). Catalysed by hydroxycarboxylate dehydrogenase B: KPN_02089.
  Phenyllactate <=> Phenylpyruvate. Phenyllactate + NADP+ <=> Phenylpyruvate + NADPH + H+ (R01371, EC 1.1.1.237). Catalysed by hydroxycarboxylate dehydrogenase B: KPN_02089.
  Acyl-[acyl-carrier protein] <=> trans-2,3-Dehydroacyl-[acyl-carrier protein]. Acyl-[acyl-carrier protein] + NADP+ <=> trans-2,3-Dehydroacyl-[acyl-carrier protein] + NADPH + H+ (R01404, EC 1.3.1.10). Catalysed by enoyl-[acyl-carrier protein] reductase I: fabI.
  5-Methylcytosine <=> Thymine. 5-Methylcytosine + H2O <=> Thymine + Ammonia (R01411, EC 3.5.4.1). Catalysed by cytosine/creatinine deaminase: KPN_00632, KPN_02036, codA.
  1,4-beta-D-Xylan <=> D-Xylose. D-Xylose + 1,4-beta-D-Xylan <=> 1,4-beta-D-Xylan + H2O (R01433, EC 3.2.1.37). Catalysed by xylan 1,4-beta-xylosidase: puative beta-1 (KPN_04721).
  D-Xylose <=> D-Xylulose (R01432, EC 5.3.1.5). Catalysed by xylose isomerase: xylA, KPN_04723.
  Cob(I)alamin <=> Cobamide coenzyme. ATP + Cob(I)alamin <=> Triphosphate + Cobamide coenzyme (R01492, EC 2.5.1.154, 2.5.1.17). Catalysed by cob(I)alamin adenosyltransferase: orfW; ethanolamine utilization cobalamin adenosyltransferase: eutT (KPN_02793); cob(I)alamin adenosyltransferase: btuR.
  Deoxycytidine <=> dCMP. dCMP + H2O <=> Deoxycytidine + Orthophosphate (R01664, EC 3.1.3.5, 3.1.3.89, 3.1.3.-). Catalysed by 5'-nucleotidase: nagD; 5'/3'-nucleotidase: surE; 5'-deoxynucleotidase: yfbR; pyrimidine 5'-nucleotidase: yjjG; 5'-nucleotidase / UDP-sugar diphosphatase: ushA.
  Pyridoxal <=> Pyridoxine. Pyridoxine + NADP+ <=> Pyridoxal + NADPH + H+ (R01708, EC 1.1.1.65). Catalysed by pyridoxine 4-dehydrogenase: KPN_03272.
  Pyridoxal <=> Pyridoxamine. Pyridoxamine + H2O + Oxygen <=> Pyridoxal + Ammonia + Hydrogen peroxide (R01710, EC 1.4.3.5). Catalysed by pyridoxamine 5'-phosphate oxidase: pdxH.
  Pyridoxal <=> Pyridoxine. Pyridoxine + Oxygen <=> Pyridoxal + Hydrogen peroxide (R01711, EC 1.4.3.5). Catalysed by pyridoxamine 5'-phosphate oxidase: pdxH.
  (R)-S-Lactoylglutathione <=> (R)-Lactate. (R)-S-Lactoylglutathione + H2O <=> Glutathione + (R)-Lactate (R01736, EC 3.1.2.6). Catalysed by hydroxyacylglutathione hydrolase: gloB (KPN_00227), ycbL (KPN_00954).
  2-Keto-D-gluconic acid <=> D-Gluconic acid. D-Gluconic acid + NADP+ <=> 2-Keto-D-gluconic acid + NADPH + H+ (R01739, EC 1.1.1.215). Catalysed by glyoxylate/hydroxypyruvate/2-ketogluconate reductase: tkrA.
  2-Keto-D-gluconic acid <=> D-Gluconic acid. D-Gluconic acid + FAD <=> 2-Keto-D-gluconic acid + FADH2 (R01741, EC 1.1.99.3). Catalysed by gluconate 2-dehydrogenase alpha chain: Monooxygenase (KPN_02083); gluconate 2-dehydrogenase gamma chain: KPN_02084; gluconate 2-dehydrogenase (acceptor) , cytochrome c subunit: KPN_02082.
  O-Acetyl-L-homoserine <=> L-Homoserine. Acetyl-CoA + L-Homoserine <=> CoA + O-Acetyl-L-homoserine (R01776, EC 2.3.1.31). Catalysed by homoserine O-succinyltransferase/O-acetyltransferase: metA.
  Quinate <=> 3-Dehydroquinate. Quinate + PQQ <=> PQQH2 + 3-Dehydroquinate (R01873, EC 1.1.5.8). Catalysed by quinate dehydrogenase (quinone): KPN_01951.
  Glutathionylspermidine <=> Spermidine + Glutathione. ATP + Glutathione + Spermidine <=> ADP + Orthophosphate + Glutathionylspermidine (R01917, EC 6.3.1.8). Catalysed by glutathionylspermidine amidase/synthetase: gss (KPN_03416).
  Glutathionylspermidine <=> Spermidine + Glutathione. Glutathionylspermidine + H2O <=> Glutathione + Spermidine (R01918, EC 3.5.1.78). Catalysed by glutathionylspermidine amidase/synthetase: gss.
  O-Acetyl-L-homoserine <=> L-Homocysteine. O-Acetyl-L-homoserine + Thiosulfate + Thioredoxin + H+ <=> L-Homocysteine + Sulfite + Thioredoxin disulfide + Acetate (R02026). Catalysed by cystathionine gamma-synthase: metB.
  Mannitol <=> D-Mannitol 1-phosphate. D-Mannitol 1-phosphate + H2O <=> Mannitol + Orthophosphate (R02167, EC 3.1.3.22). Catalysed by mannitol-1-/sugar-/sorbitol-6-phosphatase: yfbT (KPN_02683); mannitol-1-/sugar-/sorbitol-6-/2-deoxyglucose-6-phosphatase: yniC (KPN_01241), KPN_02540.
  D-Mannitol 1-phosphate <=> D-Fructose 6-phosphate. D-Mannitol 1-phosphate + NAD+ <=> D-Fructose 6-phosphate + NADH + H+ (R00758, EC 1.1.1.17). Catalysed by mannitol-1-phosphate 5-dehydrogenase: mtlD (KPN_03943).
  Propane-1,2-diol <=> (S)-Lactaldehyde. Propane-1,2-diol + NAD+ <=> (S)-Lactaldehyde + NADH + H+ (R02257, EC 1.1.1.77). Catalysed by lactaldehyde reductase: fucO.
  (S)-Lactaldehyde <=> (S)-Lactate. (S)-Lactaldehyde + NAD+ + H2O <=> (S)-Lactate + NADH + H+ (R01446, EC 1.2.1.22). Catalysed by lactaldehyde dehydrogenase / glycolaldehyde dehydrogenase: aldA.
  (S)-Lactaldehyde <=> Methylglyoxal. (S)-Lactaldehyde + NAD+ <=> Methylglyoxal + NADH + H+ (R10715, EC 1.1.1.6). Catalysed by glycerol dehydrogenase: dhaD, gldA.
  Arachidonate <=> Phosphatidylcholine. Phosphatidylcholine + H2O <=> 1-Acyl-sn-glycero-3-phosphocholine + Arachidonate (R01317, EC 3.1.1.4). Catalysed by phospholipase A1/A2: pldA.
  Nicotinamide-beta-riboside <=> Nicotinamide. Nicotinamide-beta-riboside + Orthophosphate <=> Nicotinamide + alpha-D-Ribose 1-phosphate (R02294, EC 2.4.2.1). Catalysed by purine-nucleoside phosphorylase: deoD.
  Nicotinamide-beta-riboside <=> Nicotinamide D-ribonucleotide. Nicotinamide D-ribonucleotide + H2O <=> Nicotinamide-beta-riboside + Orthophosphate (R02323, EC 3.1.3.5). Catalysed by 5'-nucleotidase: nagD; 5'/3'-nucleotidase: surE; 5'-nucleotidase / UDP-sugar diphosphatase: ushA.
  Nicotinamide D-ribonucleotide <=> NAD+. NAD+ + H2O <=> AMP + Nicotinamide D-ribonucleotide (R00103, EC 3.6.1.22, 3.6.1.9). Catalysed by NAD+ diphosphatase: nudC; nucleoside triphosphate diphosphatase: mazG.
  Nicotinamide D-ribonucleotide <=> NAD+. ATP + Nicotinamide D-ribonucleotide <=> Diphosphate + NAD+ (R00137, EC 2.7.7.1, 2.7.7.18). Catalysed by nicotinate-nucleotide adenylyltransferase: nadD; HTH-type transcriptional regulator, transcriptional repressor of NAD biosynthesis genes: nadR.
  Nicotinamide D-ribonucleotide <=> Nicotinate D-ribonucleotide. Nicotinamide D-ribonucleotide + H2O <=> Nicotinate D-ribonucleotide + Ammonia (R02322, EC 3.5.1.42). Catalysed by nicotinamide-nucleotide amidase: ygaD (KPN_03032).
  Nicotinamide-beta-riboside <=> Nicotinamide D-ribonucleotide. ATP + Nicotinamide-beta-riboside <=> ADP + Nicotinamide D-ribonucleotide (R02324, EC 2.7.1.22). Catalysed by HTH-type transcriptional regulator, transcriptional repressor of NAD biosynthesis genes: nadR.
  Propane-1,2-diol <=> Propanal. Propane-1,2-diol <=> Propanal + H2O (R02376, EC 4.2.1.28). Catalysed by propanediol dehydratase large subunit: pduC (KPN_03205); propanediol dehydratase medium subunit: pduD (KPN_03206); propanediol dehydratase small subunit: pduE (KPN_03207).
  Propane-1-ol <=> Propanal. Propane-1-ol + NAD+ <=> Propanal + NADH + H+ (R02377, EC 1.1.1.202). Catalysed by 1,3-propanediol dehydrogenase: dhaT (KPN_03491); 1-propanol dehydrogenase: pduQ (KPN_03217).
  L-Rhamnose <=> L-Rhamnulose (R02437, EC 5.3.1.14). Catalysed by L-rhamnose isomerase: rhaA (KPN_04212).
  L-Rhamnulose <=> L-Rhamnulose 1-phosphate. ATP + L-Rhamnulose <=> ADP + L-Rhamnulose 1-phosphate (R03014, EC 2.7.1.5). Catalysed by rhamnulokinase: rhaB.
  L-Rhamnulose 1-phosphate <=> Glycerone phosphate. L-Rhamnulose 1-phosphate <=> Glycerone phosphate + (S)-Lactaldehyde (R02263, EC 4.1.2.19). Catalysed by rhamnulose-1-phosphate aldolase: rhaD.
  L-Rhamnonate <=> 2-Dehydro-3-deoxy-L-rhamnonate. L-Rhamnonate <=> 2-Dehydro-3-deoxy-L-rhamnonate + H2O (R03774, EC 4.2.1.90). Catalysed by L-rhamnonate dehydratase: yfaW (KPN_02652).
  2-Dehydro-3-deoxy-L-rhamnonate <=> (S)-Lactaldehyde. 2-Dehydro-3-deoxy-L-rhamnonate <=> (S)-Lactaldehyde + Pyruvate (R02261, EC 4.1.2.53). Catalysed by 2-dehydro-3-deoxy-L-rhamnonate aldolase: yfaU (KPN_02650).
  Deoxycytidine <=> Deoxyuridine. Deoxycytidine + H2O <=> Deoxyuridine + Ammonia (R02485, EC 3.5.4.5). Catalysed by cytidine deaminase: cdd.
  Deoxyuridine <=> dUMP. ATP + Deoxyuridine <=> ADP + dUMP (R02099, EC 2.7.1.21). Catalysed by thymidine kinase: tdk.
  Deoxyuridine <=> dUMP. dUMP + H2O <=> Deoxyuridine + Orthophosphate (R02102, EC 3.1.3.5, 3.1.3.89, 3.1.3.-). Catalysed by 5'-nucleotidase: nagD; 5'/3'-nucleotidase: surE; 5'-deoxynucleotidase: yfbR; pyrimidine 5'-nucleotidase: yjjG; 5'-nucleotidase / UDP-sugar diphosphatase: ushA.
  Deoxyuridine <=> Uracil. Deoxyuridine + Orthophosphate <=> Uracil + 2-Deoxy-D-ribose 1-phosphate (R02484, EC 2.4.2.3, 2.4.2.4, 2.4.2.1). Catalysed by uridine phosphorylase: udp; thymidine phosphorylase: deoA; purine-nucleoside phosphorylase: deoD.
  (R)-Lactaldehyde <=> Methylglyoxal. (R)-Lactaldehyde + NAD+ <=> Methylglyoxal + NADH + H+ (R02527, EC 1.1.1.79). Catalysed by glyoxylate/hydroxypyruvate reductase: ycdW, KPN_02979.
  (R)-S-Lactoylglutathione <=> Methylglyoxal. (R)-S-Lactoylglutathione <=> Glutathione + Methylglyoxal (R02530, EC 4.4.1.5). Catalysed by lactoylglutathione lyase: KPN_01697, gloA (KPN_01990), KPN_02017.
  Mannitol <=> D-Mannitol 1-phosphate. Protein N(pi)-phospho-L-histidine + Mannitol <=> Protein histidine + D-Mannitol 1-phosphate (R02704, EC 2.7.1.197). Catalysed by mannitol PTS system EIIA component: KPN_01680; mannitol PTS system EIICBA or EIICB component: mtlA (KPN_03942).
  beta-D-Fructose 6-phosphate <=> alpha-D-Glucose 6-phosphate. alpha-D-Glucose 6-phosphate <=> beta-D-Fructose 6-phosphate (R02740, EC 5.3.1.9). Catalysed by glucose-6-phosphate isomerase: pgi; glucose-6-phosphate isomerase, archaeal: KPN_02959.
  2-Deoxy-D-ribose 1-phosphate <=> 2-Deoxy-D-ribose 5-phosphate (R02749, EC 5.4.2.7). Catalysed by phosphopentomutase: deoB.
  2-Deoxy-D-ribose 5-phosphate <=> D-Glyceraldehyde 3-phosphate. 2-Deoxy-D-ribose 5-phosphate <=> D-Glyceraldehyde 3-phosphate + Acetaldehyde (R01066, EC 4.1.2.4). Catalysed by deoxyribose-phosphate aldolase: KPN_01702, deoC (KPN_04837).
  2-Deoxy-D-ribose 5-phosphate <=> Deoxyribose. 2-Deoxy-D-ribose 5-phosphate + ADP <=> Deoxyribose + ATP (R02750, EC 2.7.1.15). Catalysed by ribokinase: KPN_01699, KPN_01729, rbsK.
  3-Oxoacyl-[acyl-carrier protein] <=> (3R)-3-Hydroxyacyl-[acyl-carrier protein]. (3R)-3-Hydroxyacyl-[acyl-carrier protein] + NADP+ <=> 3-Oxoacyl-[acyl-carrier protein] + NADPH + H+ (R02767, EC 1.1.1.100). Catalysed by 3-oxoacyl-[acyl-carrier protein] reductase: KPN_00620, fabG, KPN_01694.
  (3R)-3-Hydroxyacyl-[acyl-carrier protein] <=> trans-2,3-Dehydroacyl-[acyl-carrier protein]. (3R)-3-Hydroxyacyl-[acyl-carrier protein] <=> trans-2,3-Dehydroacyl-[acyl-carrier protein] + H2O (R10208, EC 4.2.1.59). Catalysed by 3-hydroxyacyl-[acyl-carrier protein] dehydratase / trans-2-decenoyl-[acyl-carrier protein] isomerase: fabA; 3-hydroxyacyl-[acyl-carrier-protein] dehydratase: fabZ.
  UDP-N-acetylmuramoyl-L-alanine <=> UDP-N-acetylmuramoyl-L-alanyl-D-glutamate. ATP + UDP-N-acetylmuramoyl-L-alanine + D-Glutamate <=> ADP + Orthophosphate + UDP-N-acetylmuramoyl-L-alanyl-D-glutamate (R02783, EC 6.3.2.9). Catalysed by UDP-N-acetylmuramoylalanine--D-glutamate ligase: murD (KPN_00092).
  UDP-N-acetylmuramoyl-L-alanyl-gamma-D-glutamyl-L-lysine <=> UDPMurNAc(oyl-L-Ala-D-gamma-Glu-L-Lys-D-Ala-D-Ala). ATP + UDP-N-acetylmuramoyl-L-alanyl-gamma-D-glutamyl-L-lysine + D-Alanyl-D-alanine <=> ADP + Orthophosphate + UDPMurNAc(oyl-L-Ala-D-gamma-Glu-L-Lys-D-Ala-D-Ala) (R04573, EC 6.3.2.10). Catalysed by UDP-N-acetylmuramoyl-tripeptide--D-alanyl-D-alanine ligase: murF.
  UDPMurNAc(oyl-L-Ala-D-gamma-Glu-L-Lys-D-Ala-D-Ala) <=> MurAc(oyl-L-Ala-D-gamma-Glu-L-Lys-D-Ala-D-Ala)-diphospho-undecaprenol. UDPMurNAc(oyl-L-Ala-D-gamma-Glu-L-Lys-D-Ala-D-Ala) + di-trans,poly-cis-Undecaprenyl phosphate <=> UMP + MurAc(oyl-L-Ala-D-gamma-Glu-L-Lys-D-Ala-D-Ala)-diphospho-undecaprenol (R05629, EC 2.7.8.13). Catalysed by phospho-N-acetylmuramoyl-pentapeptide-transferase: mraY.
